Arginine and proline metabolism in Ralstonia pickettii 12J
Subsystem of KBase model GCF_000020205.1, a genome-scale metabolic model of Ralstonia pickettii 12J. It holds 24 reactions and 24 genes.
The model file names no subsystems; reactions are grouped by the subsystem or pathway that their identifiers have in BiGG, VMH, KEGG or MetaCyc, so a group may be only a fragment of its pathway.

1. Spermidine acetyltransferase (N8) (rxn09265_c0), EC 2.3.1.57
   Acetyl-CoA + Spermidine → CoA + H+ + N8-Acetylspermidine  (cytosol)
   Genes: RPIC_RS21115

2. Proline dehydrogenase (rxn09188_c0), EC 1.5.99.8
   FAD + L-Proline ⇌ FADH2 + 1-Pyrroline-5-carboxylate  (cytosol)
   Genes: RPIC_RS17325

3. L-Proline:NADP+ 5-oxidoreductase (rxn00931_c0), EC 1.5.1.2
   NADP + L-Proline ⇌ NADPH + 2 H+ + 1-Pyrroline-5-carboxylate  (cytosol)
   Genes: RPIC_RS14390

4. L-Proline:NAD+ 5-oxidoreductase (rxn00929_c0), EC 1.5.1.2
   NAD + L-Proline ⇌ NADH + 2 H+ + 1-Pyrroline-5-carboxylate  (cytosol)
   Genes: RPIC_RS14390

5. N2-Acetyl-L-ornithine:2-oxoglutarate aminotransferase (rxn01637_c0), EC 2.6.1.11
   2-Oxoglutarate + N-Acetylornithine ⇌ L-Glutamate + 2-Acetamido-5-oxopentanoate  (cytosol)
   Genes: RPIC_RS13315

6. ATP:L-glutamate 5-phosphotransferase (rxn00179_c0), EC 2.7.2.11
   ATP + L-Glutamate ⇌ ADP + L-Glutamyl 5-phosphate  (cytosol)
   Genes: RPIC_RS15095

7. L-glutamate-5-semialdehyde:NADP+ 5-oxidoreductase (phosphorylating) (rxn02373_c0), EC 1.2.1.41
   NADPH + H+ + L-Glutamyl 5-phosphate → NADP + Phosphate + L-Glutamate5-semialdehyde  (cytosol)
   Genes: RPIC_RS14675

8. L-glutamate 5-semialdehyde dehydratase (spontaneous) (rxn02374_c0)
   L-Glutamate5-semialdehyde → H2O + H+ + 1-Pyrroline-5-carboxylate  (cytosol)

9. L-Ornithine:2-oxo-acid aminotransferase (rxn00467_c0), EC 2.6.1.13
   2-Oxoglutarate + Ornithine ⇌ L-Glutamate + L-Glutamate5-semialdehyde  (cytosol)
   Genes: RPIC_RS00245

10. Acetyl-CoA:L-glutamate N-acetyltransferase (rxn00192_c0), EC 2.3.1.1
   Acetyl-CoA + L-Glutamate → CoA + H+ + N-Acetyl-L-glutamate  (cytosol)
   Genes: RPIC_RS15170 and RPIC_RS04240 and RPIC_RS05360

11. N2-Acetyl-L-ornithine:L-glutamate N-acetyltransferase (rxn01636_c0), EC 2.3.1.35
   L-Glutamate + N-Acetylornithine ⇌ Ornithine + N-Acetyl-L-glutamate  (cytosol)
   Genes: RPIC_RS15170

12. L-ornithine carboxy-lyase (putrescine-forming) (rxn00470_c0), EC 4.1.1.17
   Ornithine + H+ → CO2 + Putrescine  (cytosol)
   Genes: RPIC_RS12695

13. N2-Acetyl-L-ornithine amidohydrolase (rxn00469_c0), EC 3.5.1.14, 3.5.1.16
   H2O + N-Acetylornithine ⇌ Acetate + Ornithine  (cytosol)
   Genes: RPIC_RS09345 and RPIC_RS15340

14. Carbamoyl-phosphate:L-ornithine carbamoyltransferase (rxn01019_c0), EC 2.1.3.3
   Ornithine + Carbamoylphosphate → Phosphate + H+ + Citrulline  (cytosol)
   Genes: RPIC_RS13940

15. ATP:N-acetyl-L-glutamate 5-phosphotransferase (rxn01917_c0), EC 2.7.2.8
   ATP + N-Acetyl-L-glutamate ⇌ ADP + n-acetylglutamyl-phosphate  (cytosol)
   Genes: RPIC_RS18440

16. N-acetyl-L-glutamate-5-semialdehyde:NADP+ 5-oxidoreductase (phosphrylating) (rxn02465_c0), EC 1.2.1.38
   NADPH + H+ + n-acetylglutamyl-phosphate → NADP + Phosphate + 2-Acetamido-5-oxopentanoate  (cytosol)
   Genes: RPIC_RS00200 and RPIC_RS17930

17. L-Glutamate 5-semialdehyde:NAD+ oxidoreductase (rxn00183_c0), EC 1.2.1.88, 1.5.1.12
   H2O + NAD + L-Glutamate5-semialdehyde → NADH + L-Glutamate + 2 H+  (cytosol)
   Genes: RPIC_RS17325

18. L-arginine carboxy-lyase (agmatine-forming) (rxn00405_c0), EC 4.1.1.19
   L-Arginine + H+ → CO2 + Agmatine  (cytosol)
   Genes: RPIC_RS12695

19. L-Arginine amidinohydrolase (rxn00394_c0), EC 3.5.3.1
   H2O + L-Arginine → Ornithine + Urea  (cytosol)
   Genes: RPIC_RS00240

20. 4-Aminobutyraldehyde:NAD+ oxidoreductase (rxn01459_c0), EC 1.2.1.3
   H2O + NADP + 4-Aminobutanal → NADPH + 2 H+ + GABA  (cytosol)
   Genes: RPIC_RS22280 and RPIC_RS12315 and RPIC_RS12635

21. L-Proline,2-oxoglutarate:oxygen oxidoreductase (4-hydroxylating) (rxn00932_c0), EC 1.14.11.2, 1.14.11.57
   O2 + 2-Oxoglutarate + L-Proline → CO2 + Succinate + trans-4-Hydroxy-L-proline  (cytosol)
   Genes: RPIC_RS15070

22. trans-4-Hydroxy-L-proline:(acceptor) oxidoreductase (rxn02359_c0), EC 1.5.-.-
   FAD + trans-4-Hydroxy-L-proline ⇌ FADH2 + 3-Hydroxy-L-1-pyrroline-5-carboxylate  (cytosol)
   Genes: RPIC_RS17325

23. 4-aminobutanal:NAD+ 1-oxidoreductase (rxn01851_c0), EC 1.2.1.-, 1.2.1.19, 1.2.1.3
   H2O + NAD + 4-Aminobutanal → NADH + 2 H+ + GABA  (cytosol)
   Genes: RPIC_RS22280 and RPIC_RS12315 and RPIC_RS12635

24. Urea-1-carboxylate amidohydrolase (rxn00002_c0), EC 3.5.1.54
   H2O + 3 H+ + Allophanate → 2 CO2 + 2 NH3  (cytosol)
   Genes: RPIC_RS11695 and RPIC_RS11690